Microbial metabolism in diverse environments - Serratia sp. JSRIV001 (part 1 of 2)
KEGG pathway serv01120
Organism: Serratia sp. JSRIV001 (Prokaryotes > Bacteria > Enterobacteria > Serratia)
Derived from the reference map by orthology, which does not show that the pathway is active here.
Only part of this genome's gene assignments is listed here.
Class: Pathway map

Pentose phosphate pathway, non-oxidative phase, fructose-6P => ribose-5P (module M00007, complete in this genome)
1) D-Fructose 6-phosphate + D-Glyceraldehyde 3-phosphate <=> D-Erythrose 4-phosphate + D-Xylulose 5-phosphate (R01067, EC 2.2.1.1). Catalysed by transketolase: tkt (KGP17_21790).
2) D-Erythrose 4-phosphate + D-Fructose 6-phosphate <=> Sedoheptulose 7-phosphate + D-Glyceraldehyde 3-phosphate. Sedoheptulose 7-phosphate + D-Glyceraldehyde 3-phosphate <=> D-Erythrose 4-phosphate + D-Fructose 6-phosphate (R08575, EC 2.2.1.2). Catalysed by transaldolase: tal (KGP17_03540), tal (KGP17_19325).
3) Sedoheptulose 7-phosphate + D-Glyceraldehyde 3-phosphate <=> D-Ribose 5-phosphate + D-Xylulose 5-phosphate (R01641, EC 2.2.1.1). Catalysed by transketolase: tkt.
4) D-Xylulose 5-phosphate <=> D-Ribulose 5-phosphate. Reaction R01529.
5) D-Ribulose 5-phosphate <=> D-Ribose 5-phosphate. D-Ribose 5-phosphate <=> D-Ribulose 5-phosphate (R01056, EC 5.3.1.6). Catalysed by ribose 5-phosphate isomerase A: rpiA (KGP17_21715).

Assimilatory sulfate reduction, sulfate => H2S (module M00176, complete in this genome)
1) Sulfate <=> Adenylyl sulfate. ATP + Sulfate <=> Diphosphate + Adenylyl sulfate (R00529, EC 2.7.7.4). Catalysed by sulfate adenylyltransferase subunit 1: cysN (KGP17_04320); sulfate adenylyltransferase subunit 2: cysD (KGP17_04315).
2) Adenylyl sulfate <=> 3'-Phosphoadenylyl sulfate. ATP + Adenylyl sulfate <=> ADP + 3'-Phosphoadenylyl sulfate (R00509, EC 2.7.1.25). Catalysed by adenylylsulfate kinase: cysC (KGP17_04325).
3) 3'-Phosphoadenylyl sulfate <=> Sulfite. Thioredoxin + 3'-Phosphoadenylyl sulfate <=> Thioredoxin disulfide + Sulfite + Adenosine 3',5'-bisphosphate (R02021, EC 1.8.4.8). Catalysed by phosphoadenosine phosphosulfate reductase: cysH (KGP17_04290).
4) Sulfite <=> Hydrogen sulfide. Hydrogen sulfide + 3 NADP+ + 3 H2O <=> Sulfite + 3 NADPH + 3 H+ (R00858, EC 1.8.1.2). Catalysed by sulfite reductase (NADPH) flavoprotein alpha-component: cysJ (KGP17_04280); sulfite reductase (NADPH) hemoprotein beta-component: cysI (KGP17_04285).

Entner-Doudoroff pathway, glucose-6P => glyceraldehyde-3P + pyruvate (module M00008, complete in this genome)
1) beta-D-Glucose 6-phosphate <=> D-Glucono-1,5-lactone 6-phosphate. beta-D-Glucose 6-phosphate + NADP+ <=> D-Glucono-1,5-lactone 6-phosphate + NADPH + H+ (R02736, EC 1.1.1.363, 1.1.1.49). Catalysed by glucose-6-phosphate 1-dehydrogenase: zwf (KGP17_14450).
2) D-Glucono-1,5-lactone 6-phosphate <=> 6-Phospho-D-gluconate. Reaction R02035.
3) 6-Phospho-D-gluconate <=> 2-Dehydro-3-deoxy-6-phospho-D-gluconate. 6-Phospho-D-gluconate <=> 2-Dehydro-3-deoxy-6-phospho-D-gluconate + H2O (R02036, EC 4.2.1.12). Catalysed by phosphogluconate dehydratase: edd (KGP17_24935).
4) 2-Dehydro-3-deoxy-6-phospho-D-gluconate <=> D-Glyceraldehyde 3-phosphate + Pyruvate. Reaction R05605.

Dissimilatory nitrate reduction, nitrate => ammonia (module M00530, complete in this genome)
1) Nitrate => Nitrite. Nitrite + Acceptor + H2O <=> Nitrate + Reduced acceptor (R00798, EC 1.7.99.-). Catalysed by nitrate reductase gamma subunit: narI (KGP17_16160); nitrate reductase (cytochrome): napA (KGP17_19360). Alternatively: Nitrate + Hydroquinone <=> Nitrite + Quinone + H2O (R09497, EC 1.7.5.1). Catalysed by nitrate reductase gamma subunit: narI. Alternatively: 2 Ferrocytochrome + Nitrate <=> 2 Ferricytochrome + Nitrite + H2O (R03071, EC 1.9.6.1). Catalysed by nitrate reductase (cytochrome): napA.
2) Nitrite <=> Ammonia. Reaction R00787 or R05712.

Phosphate acetyltransferase-acetate kinase pathway, acetyl-CoA => acetate (module M00579, complete in this genome)
1) Acetyl-CoA <=> Acetyl phosphate. Acetyl-CoA + Orthophosphate <=> CoA + Acetyl phosphate (R00230, EC 2.3.1.8). Catalysed by phosphate acetyltransferase: pta (KGP17_18300); putative phosphotransacetylase: KGP17_02700.
2) Acetyl phosphate <=> Acetate. ATP + Acetate <=> ADP + Acetyl phosphate (R00315, EC 2.7.2.1). Catalysed by acetate kinase: ackA (KGP17_18295).

CAM (Crassulacean acid metabolism), dark (module M00168, complete in this genome)
1) Phosphoenolpyruvate + CO2 <=> Oxaloacetate. Orthophosphate + Oxaloacetate <=> H2O + Phosphoenolpyruvate + CO2 (R00345, EC 4.1.1.31). Catalysed by phosphoenolpyruvate carboxylase: ppc (KGP17_26290).
2) Oxaloacetate <=> (S)-Malate. (S)-Malate + NAD+ <=> Oxaloacetate + NADH + H+ (R00342, EC 1.1.1.37). Catalysed by malate dehydrogenase: mdh (KGP17_02145).

Reductive citrate cycle (Arnon-Buchanan cycle) (module M00173, partly present)
1) Acetyl-CoA <=> Pyruvate. 2 Reduced ferredoxin + Acetyl-CoA + CO2 + 2 H+ <=> 2 Oxidized ferredoxin + Pyruvate + CoA (R01196, EC 1.2.7.1). Catalysed by pyruvate-ferredoxin/flavodoxin oxidoreductase: nifJ (KGP17_13655). Alternatively: Pyruvate + CoA + Oxidized flavodoxin <=> Acetyl-CoA + CO2 + Reduced flavodoxin (R10866, EC 1.2.8.1). Catalysed by pyruvate-ferredoxin/flavodoxin oxidoreductase: nifJ.
2) Pyruvate <=> Phosphoenolpyruvate. Reaction R00199 or R00206.
3) Phosphoenolpyruvate <=> Oxaloacetate. Reaction R00345 (ppc), as in step 1 of module M00168.
4) Oxaloacetate <=> (S)-Malate. Reaction R00342 (mdh), as in step 2 of module M00168.
5) (S)-Malate <=> Fumarate. (S)-Malate <=> Fumarate + H2O (R01082, EC 4.2.1.2). Catalysed by fumarate hydratase, class II: fumC (KGP17_12440).
6) Fumarate <=> Succinate. Quinone + Succinate <=> Hydroquinone + Fumarate (R02164, EC 1.3.5.1). Catalysed by succinate dehydrogenase flavoprotein subunit: sdhA (KGP17_07530); succinate dehydrogenase flavoprotein subunit: frdA (KGP17_01805); succinate dehydrogenase subunit C: frdC (KGP17_01795); succinate dehydrogenase subunit D: frdD (KGP17_01790).
7) Succinate <=> Succinyl-CoA. ATP + Succinate + CoA <=> ADP + Orthophosphate + Succinyl-CoA (R00405, EC 6.2.1.5). Catalysed by succinyl-CoA synthetase alpha subunit: sucD (KGP17_07555); succinyl-CoA synthetase beta subunit: sucC (KGP17_07550).
8) Succinyl-CoA <=> 2-Oxoglutarate. Reaction R01197.
9) 2-Oxoglutarate <=> Isocitrate. Isocitrate + NADP+ <=> 2-Oxoglutarate + CO2 + NADPH + H+ (R00267, EC 1.1.1.42). Catalysed by isocitrate dehydrogenase: icd (KGP17_10995).
10) Isocitrate <=> cis-Aconitate. Isocitrate <=> cis-Aconitate + H2O (R01900, EC 4.2.1.3). Catalysed by aconitate hydratase 2 / 2-methylisocitrate dehydratase: acnB (KGP17_22110).
11) cis-Aconitate <=> Citrate. Citrate <=> cis-Aconitate + H2O (R01325, EC 4.2.1.3). Catalysed by aconitate hydratase 2 / 2-methylisocitrate dehydratase: acnB.
12) Citrate <=> (3S)-Citryl-CoA. Reaction R01322.
13) (3S)-Citryl-CoA <=> Oxaloacetate + Acetyl-CoA. Reaction R00354.

Reductive pentose phosphate cycle (Calvin cycle) (module M00165, partly present)
1) CO2 + D-Ribulose 1,5-bisphosphate <=> 3-Phospho-D-glycerate. Reaction R00024.
2) 3-Phospho-D-glycerate <=> 3-Phospho-D-glyceroyl phosphate. ATP + 3-Phospho-D-glycerate <=> ADP + 3-Phospho-D-glyceroyl phosphate (R01512, EC 2.7.2.3). Catalysed by phosphoglycerate kinase: pgk (KGP17_21760).
3) 3-Phospho-D-glyceroyl phosphate <=> D-Glyceraldehyde 3-phosphate. D-Glyceraldehyde 3-phosphate + Orthophosphate + NAD+ <=> 3-Phospho-D-glyceroyl phosphate + NADH + H+ (R01061, EC 1.2.1.12). Catalysed by glyceraldehyde 3-phosphate dehydrogenase (phosphorylating): gapA (KGP17_14215), gap (KGP17_16805).
4) D-Glyceraldehyde 3-phosphate <=> Glycerone phosphate (R01015, EC 5.3.1.1). Catalysed by triosephosphate isomerase (TIM): tpiA (KGP17_26410).
5) D-Glyceraldehyde 3-phosphate + Glycerone phosphate <=> D-Fructose 1,6-bisphosphate. D-Fructose 1,6-bisphosphate <=> Glycerone phosphate + D-Glyceraldehyde 3-phosphate (R01068, EC 4.1.2.13). Catalysed by fructose-bisphosphate aldolase, class I: fbaB (KGP17_19715).
6) D-Fructose 1,6-bisphosphate <=> D-Fructose 6-phosphate. D-Fructose 1,6-bisphosphate + H2O <=> D-Fructose 6-phosphate + Orthophosphate (R00762, EC 3.1.3.11). Catalysed by fructose-1,6-bisphosphatase II: glpX (KGP17_26380); fructose-1,6-bisphosphatase I: fbp (KGP17_02120).
7) D-Fructose 6-phosphate + D-Glyceraldehyde 3-phosphate <=> D-Erythrose 4-phosphate + D-Xylulose 5-phosphate. Reaction R01067 (tkt), as in step 1 of module M00007.
8) D-Erythrose 4-phosphate + Glycerone phosphate <=> Sedoheptulose 1,7-bisphosphate. Sedoheptulose 1,7-bisphosphate <=> Glycerone phosphate + D-Erythrose 4-phosphate (R01829, EC 4.1.2.13). Catalysed by fructose-bisphosphate aldolase, class I: fbaB.
9) From the product of step 7: D-Erythrose 4-phosphate + D-Fructose 6-phosphate <=> Sedoheptulose 7-phosphate + D-Glyceraldehyde 3-phosphate. Reaction R08575 (tal), as in step 2 of module M00007.
10) From the product of step 8: Sedoheptulose 1,7-bisphosphate <=> Sedoheptulose 7-phosphate. Reaction R01845.
11) Sedoheptulose 7-phosphate + D-Glyceraldehyde 3-phosphate <=> D-Ribose 5-phosphate + D-Xylulose 5-phosphate. Reaction R01641 (tkt), as in step 3 of module M00007.
12) D-Ribose 5-phosphate <=> D-Ribulose 5-phosphate. Reaction R01056 (rpiA), as in step 5 of module M00007.
13) From the product of step 11: D-Xylulose 5-phosphate <=> D-Ribulose 5-phosphate. Reaction R01529.
14) D-Ribulose 5-phosphate <=> D-Ribulose 1,5-bisphosphate. Reaction R01523.

Pentose phosphate pathway (Pentose phosphate cycle) (module M00004, partly present)
1) beta-D-Glucose 6-phosphate <=> D-Glucono-1,5-lactone 6-phosphate. Reaction R02736 (zwf), as in step 1 of module M00008. Alternatively: beta-D-Glucose 6-phosphate + NAD+ <=> D-Glucono-1,5-lactone 6-phosphate + NADH + H+ (R10907, EC 1.1.1.363). Catalysed by glucose-6-phosphate 1-dehydrogenase: zwf.
2) D-Glucono-1,5-lactone 6-phosphate <=> 6-Phospho-D-gluconate. Reaction R02035.
3) 6-Phospho-D-gluconate <=> D-Ribulose 5-phosphate. 6-Phospho-D-gluconate + NADP+ <=> D-Ribulose 5-phosphate + CO2 + NADPH + H+ (R01528, EC 1.1.1.44). Catalysed by 6-phosphogluconate dehydrogenase: gndA (KGP17_09100). Alternatively: 6-Phospho-D-gluconate + NAD+ <=> D-Ribulose 5-phosphate + CO2 + NADH + H+ (R10221, EC 1.1.1.343). Catalysed by 6-phosphogluconate dehydrogenase: gndA.
4) D-Ribulose 5-phosphate <=> D-Xylulose 5-phosphate. Reaction R01529.
5) From the product of step 3: D-Ribulose 5-phosphate <=> D-Ribose 5-phosphate. Reaction R01056 (rpiA), as in step 5 of module M00007.
6) D-Ribose 5-phosphate + D-Xylulose 5-phosphate <=> Sedoheptulose 7-phosphate + D-Glyceraldehyde 3-phosphate. Reaction R01641 (tkt), as in step 3 of module M00007.
7) Sedoheptulose 7-phosphate + D-Glyceraldehyde 3-phosphate <=> D-Erythrose 4-phosphate + D-Fructose 6-phosphate. Reaction R08575 (tal), as in step 2 of module M00007.
8) D-Erythrose 4-phosphate + D-Xylulose 5-phosphate <=> D-Fructose 6-phosphate + D-Glyceraldehyde 3-phosphate. Reaction R01067 (tkt), as in step 1 of module M00007.
9) D-Fructose 6-phosphate <=> alpha-D-Glucose 6-phosphate. Reaction R13199.
10) alpha-D-Glucose 6-phosphate <=> beta-D-Glucose 6-phosphate. Reaction R02739.

Homoprotocatechuate degradation, homoprotocatechuate => 2-oxohept-3-enedioate (module M00533, partly present)
1) 3,4-Dihydroxyphenylacetate <=> 2-Hydroxy-5-carboxymethylmuconate semialdehyde. Reaction R03303.
2) 2-Hydroxy-5-carboxymethylmuconate semialdehyde <=> 5-Carboxymethyl-2-hydroxymuconate. 2-Hydroxy-5-carboxymethylmuconate semialdehyde + NAD+ + H2O <=> 5-Carboxymethyl-2-hydroxymuconate + NADH + H+ (R04418, EC 1.2.1.60). Catalysed by 5-carboxymethyl-2-hydroxymuconic-semialdehyde dehydrogenase: hpaE (KGP17_03260).
3) 5-Carboxymethyl-2-hydroxymuconate <=> 5-Carboxy-2-oxohept-3-enedioate (R04379, EC 5.3.3.10). Catalysed by 5-carboxymethyl-2-hydroxymuconate isomerase: KGP17_03270.
4) 5-Carboxy-2-oxohept-3-enedioate <=> 2-Hydroxyhepta-2,4-dienedioate. 5-Carboxy-2-oxohept-3-enedioate <=> 2-Hydroxyhepta-2,4-dienedioate + CO2 (R04380, EC 4.1.1.68). Catalysed by 5-oxopent-3-ene-1,2,5-tricarboxylate decarboxylase / 2-hydroxyhepta-2,4-diene-1,7-dioate isomerase: KGP17_03250.
5) 2-Hydroxyhepta-2,4-dienedioate <=> 2-Oxohept-3-enedioate. 2-Oxohept-3-enedioate <=> 2-Hydroxyhepta-2,4-dienedioate (R04134, EC 5.3.3.-). Catalysed by 5-oxopent-3-ene-1,2,5-tricarboxylate decarboxylase / 2-hydroxyhepta-2,4-diene-1,7-dioate isomerase: KGP17_03250.

Further reactions
Acetyl-CoA <=> Malonyl-CoA. ATP + Acetyl-CoA + HCO3- <=> ADP + Orthophosphate + Malonyl-CoA (R00742, EC 6.4.1.2). Catalysed by acetyl-CoA carboxylase, biotin carboxylase subunit: accC (KGP17_24545); acetyl-CoA carboxylase carboxyl transferase subunit beta: accD (KGP17_18495); acetyl-CoA carboxylase biotin carboxyl carrier protein: accB (KGP17_24540).
3-Hydroxypropionyl-CoA <=> Propenoyl-CoA. 3-Hydroxypropionyl-CoA <=> Propenoyl-CoA + H2O (R03045, EC 4.2.1.17). Catalysed by 3-hydroxyacyl-CoA dehydrogenase / enoyl-CoA hydratase / 3-hydroxybutyryl-CoA epimerase: fadJ (KGP17_18705); 3-hydroxyacyl-CoA dehydrogenase / enoyl-CoA hydratase / 3-hydroxybutyryl-CoA epimerase / enoyl-CoA isomerase: fadB (KGP17_01340).
Crotonoyl-CoA <=> (S)-3-Hydroxybutanoyl-CoA. (S)-3-Hydroxybutanoyl-CoA <=> Crotonoyl-CoA + H2O (R03026, EC 4.2.1.17). Catalysed by 3-hydroxyacyl-CoA dehydrogenase / enoyl-CoA hydratase / 3-hydroxybutyryl-CoA epimerase: fadJ; 3-hydroxyacyl-CoA dehydrogenase / enoyl-CoA hydratase / 3-hydroxybutyryl-CoA epimerase / enoyl-CoA isomerase: fadB.
(S)-3-Hydroxybutanoyl-CoA <=> Acetoacetyl-CoA. (S)-3-Hydroxybutanoyl-CoA + NAD+ <=> Acetoacetyl-CoA + NADH + H+ (R01975, EC 1.1.1.35). Catalysed by 3-hydroxyacyl-CoA dehydrogenase / enoyl-CoA hydratase / 3-hydroxybutyryl-CoA epimerase: fadJ; 3-hydroxyacyl-CoA dehydrogenase / enoyl-CoA hydratase / 3-hydroxybutyryl-CoA epimerase / enoyl-CoA isomerase: fadB.
Acetoacetyl-CoA <=> Acetyl-CoA. 2 Acetyl-CoA <=> CoA + Acetoacetyl-CoA (R00238, EC 2.3.1.16). Catalysed by acetyl-CoA acyltransferase: fadA (KGP17_01335), fadI (KGP17_18710).
4-Hydroxy-2-oxopentanoate <=> Pyruvate + Acetaldehyde. Acetaldehyde + Pyruvate <=> 4-Hydroxy-2-oxopentanoate (R00750, EC 4.1.3.39). Catalysed by 4-hydroxy 2-oxovalerate aldolase: dmpG (KGP17_07025).
Acetaldehyde <=> Acetyl-CoA. Acetaldehyde + CoA + NAD+ <=> Acetyl-CoA + NADH + H+ (R00228, EC 1.2.1.10). Catalysed by acetaldehyde dehydrogenase / alcohol dehydrogenase: adhE (KGP17_14090).
Isocitrate <=> Oxalosuccinate. Isocitrate + NADP+ <=> Oxalosuccinate + NADPH + H+ (R01899, EC 1.1.1.42). Catalysed by isocitrate dehydrogenase: icd.
Oxalosuccinate <=> 2-Oxoglutarate. Oxalosuccinate <=> 2-Oxoglutarate + CO2 (R00268, EC 1.1.1.42). Catalysed by isocitrate dehydrogenase: icd.
2-Oxoglutarate <=> L-Glutamate. L-Glutamate + NADP+ + H2O <=> 2-Oxoglutarate + Ammonia + NADPH + H+ (R00248, EC 1.4.1.13, 1.4.1.4). Catalysed by glutamate dehydrogenase (NADP+): gdhA (KGP17_25845); glutamate synthase (NADPH) large chain: gltB (KGP17_24085).
trans-2,3-Dihydroxycinnamate <=> 2-Hydroxy-6-ketononatrienedioate. trans-2,3-Dihydroxycinnamate + Oxygen <=> 2-Hydroxy-6-ketononatrienedioate (R06788, EC 1.13.11.16). Catalysed by 2,3-dihydroxyphenylpropionate 1,2-dioxygenase: mhpB (KGP17_07005).
Phenylacetic acid <=> Phenylacetyl-CoA. ATP + Phenylacetic acid + CoA <=> AMP + Diphosphate + Phenylacetyl-CoA (R02539, EC 6.2.1.30). Catalysed by phenylacetate-CoA ligase: paaF (KGP17_16735).
Phenylacetyl-CoA <=> 2-(1,2-Epoxy-1,2-dihydrophenyl)acetyl-CoA. Phenylacetyl-CoA + Oxygen + NADPH + H+ <=> 2-(1,2-Epoxy-1,2-dihydrophenyl)acetyl-CoA + H2O + NADP+ (R09838, EC 1.14.13.149). Catalysed by ring-1,2-phenylacetyl-CoA epoxidase subunit PaaA: paaA (KGP17_16685); ring-1,2-phenylacetyl-CoA epoxidase subunit PaaB: paaB (KGP17_16690); ring-1,2-phenylacetyl-CoA epoxidase subunit PaaC: paaC (KGP17_16695); ring-1,2-phenylacetyl-CoA epoxidase subunit PaaD: paaJ (KGP17_16700); ring-1,2-phenylacetyl-CoA epoxidase subunit PaaE: paaK (KGP17_16705).
5-Carboxy-2-pentenoyl-CoA <=> (3S)-3-Hydroxyadipyl-CoA. 5-Carboxy-2-pentenoyl-CoA + H2O <=> (3S)-3-Hydroxyadipyl-CoA (R06942, EC 4.2.1.17). Catalysed by 3-hydroxyacyl-CoA dehydrogenase / enoyl-CoA hydratase / 3-hydroxybutyryl-CoA epimerase: fadJ; 3-hydroxyacyl-CoA dehydrogenase / enoyl-CoA hydratase / 3-hydroxybutyryl-CoA epimerase / enoyl-CoA isomerase: fadB.
(3S)-3-Hydroxyadipyl-CoA <=> 3-Oxoadipyl-CoA. (3S)-3-Hydroxyadipyl-CoA + NAD+ <=> 3-Oxoadipyl-CoA + NADH + H+ (R06941, EC 1.1.1.35). Catalysed by 3-hydroxyacyl-CoA dehydrogenase / enoyl-CoA hydratase / 3-hydroxybutyryl-CoA epimerase: fadJ; 3-hydroxyacyl-CoA dehydrogenase / enoyl-CoA hydratase / 3-hydroxybutyryl-CoA epimerase / enoyl-CoA isomerase: fadB.
3-Oxoadipyl-CoA <=> Succinyl-CoA. Succinyl-CoA + Acetyl-CoA <=> CoA + 3-Oxoadipyl-CoA (R00829, EC 2.3.1.16). Catalysed by acetyl-CoA acyltransferase: fadA, fadI.
Acetate <=> Acetyl-CoA. ATP + Acetate + CoA <=> AMP + Diphosphate + Acetyl-CoA (R00235, EC 6.2.1.1). Catalysed by acetyl-CoA synthetase: acs (KGP17_01590).
CO2 <=> Formate. CO2 + Hydrogen <=> Formate (R12754, EC 1.17.98.5). Catalysed by formate dehydrogenase (hydrogenase) / hydrogen-dependent carbon dioxide reductase: fdhF (KGP17_09930), fdhF (KGP17_13245).
10-Formyltetrahydrofolate <=> 5,10-Methenyltetrahydrofolate. 5,10-Methenyltetrahydrofolate + H2O <=> 10-Formyltetrahydrofolate + H+ (R01655, EC 3.5.4.9). Catalysed by methylenetetrahydrofolate dehydrogenase (NADP+) / methenyltetrahydrofolate cyclohydrolase: folD (KGP17_06655).
5,10-Methenyltetrahydrofolate <=> 5,10-Methylenetetrahydrofolate. 5,10-Methylenetetrahydrofolate + NADP+ <=> 5,10-Methenyltetrahydrofolate + NADPH (R01220, EC 1.5.1.5). Catalysed by methylenetetrahydrofolate dehydrogenase (NADP+) / methenyltetrahydrofolate cyclohydrolase: folD.
5,10-Methylenetetrahydrofolate <=> 5-Methyltetrahydrofolate. 5-Methyltetrahydrofolate + NAD+ <=> 5,10-Methylenetetrahydrofolate + NADH + H+ (R07168, EC 1.5.1.54). Catalysed by methylenetetrahydrofolate reductase (NADH): metF (KGP17_26305).
5-Aminopentanal <=> 5-Aminopentanoate. 5-Aminopentanal + NAD+ + H2O <=> 5-Aminopentanoate + NADH + H+ (R12215, EC 1.2.1.19). Catalysed by aminobutyraldehyde dehydrogenase: patD (KGP17_20120).
(2R)-3-Sulfolactate <=> 3-Sulfopyruvate. (2R)-3-Sulfolactate + NAD+ <=> 3-Sulfopyruvate + NADH + H+ (R07136, EC 1.1.1.37). Catalysed by malate dehydrogenase: mdh.
